Beta-alanine metabolism in Saccharomyces cerevisiae S288C
Subsystem of Model Exported from COBRA Toolbox (hongzhonglu/yeast_GEM_multi_omics_analysis), a genome-scale metabolic model of Saccharomyces cerevisiae S288C. It holds 4 reactions and 3 genes.

1. aldehyde dehydrogenase (3-aminopropanal, NAD)
   3-aminopropanal + H2O + NAD → beta-alanine + 2 H+ + NADH  (cytoplasm)
   Genes: HFD1 [YMR110C] or ALD3 [YMR169C] or ALD2 [YMR170C]

2. beta-alanine:2-oxoglutarate aminotransferase
   2-oxoglutarate + beta-alanine ⇌ L-glutamate + 3-oxopropanoate  (cytoplasm)
   Note: metabolites observed in metabolomics data (PR #156)

3. 3-Oxopropanoate:NAD+ oxidoreductase (decarboxylating, CoA-acetylating)
   CoA + NAD + 3-oxopropanoate → acetyl-CoA + CO2 + NADH  (cytoplasm)
   Note: metabolites observed in metabolomics data (PR #156)

4. 3-Oxopropanoate:NADP+ oxidoreductase (decarboxylating, CoA-acetylating)
   CoA + NADP(+) + 3-oxopropanoate → acetyl-CoA + CO2 + NADPH  (cytoplasm)
   Note: metabolites observed in metabolomics data (PR #156)